Citrate cycle (TCA cycle) in Desulfurobacterium thermolithotrophum DSM 11699
Subsystem of KBase model GCF_000191045.1, a genome-scale metabolic model of Desulfurobacterium thermolithotrophum DSM 11699. It holds 9 reactions and 7 genes.
The model file names no subsystems; reactions are grouped by the subsystem or pathway that their identifiers have in BiGG, VMH, KEGG or MetaCyc, so a group may be only a fragment of its pathway.

1. (S)-malate:NAD+ oxidoreductase (rxn00248_c0), EC 1.1.1.299, 1.1.1.37
   NAD + L-Malate <=> NADH + Oxaloacetate + H+  (cytosol)
   Genes: DESTER_RS03800

2. acetyl-CoA:oxaloacetate C-acetyltransferase (thioester-hydrolysing) (rxn00256_c0), EC 2.3.3.1, 2.3.3.16, 2.3.3.3
   H2O + Acetyl-CoA + Oxaloacetate => CoA + H+ + Citrate  (cytosol)

3. citrate hydro-lyase (cis-aconitate-forming) (rxn00974_c0), EC 4.2.1.3, 4.2.1.4
   Citrate <=> H2O + cis-Aconitate  (cytosol)
   Genes: DESTER_RS05835

4. isocitrate hydro-lyase (cis-aconitate-forming) (rxn01388_c0), EC 4.2.1.3
   Isocitrate <=> H2O + cis-Aconitate  (cytosol)
   Genes: DESTER_RS05835

5. Succinate:CoA ligase (ADP-forming) (rxn00285_c0), EC 6.2.1.5
   ATP + CoA + Succinate <=> ADP + Phosphate + Succinyl-CoA  (cytosol)
   Genes: DESTER_RS00885 and DESTER_RS00880

6. (S)-malate hydro-lyase (fumarate-forming) (rxn00799_c0), EC 4.2.1.2
   L-Malate <=> H2O + Fumarate  (cytosol)
   Genes: DESTER_RS03365 and DESTER_RS03795

7. Isocitrate:NADP+ oxidoreductase (decarboxylating) (rxn01387_c0), EC 1.1.1.42
   NADP + Isocitrate <=> NADPH + H+ + Oxalosuccinate  (cytosol)
   Genes: DESTER_RS05830

8. oxalosuccinate carboxy-lyase (2-oxoglutarate-forming) (rxn00199_c0), EC 1.1.1.42, 4.1.1.-
   H+ + Oxalosuccinate => CO2 + 2-Oxoglutarate  (cytosol)
   Genes: DESTER_RS05830

9. Pyruvate:carbon-dioxide ligase (ADP-forming) (rxn00250_c0), EC 6.4.1.1
   ATP + Pyruvate + H2CO3 => ADP + Phosphate + Oxaloacetate + H+  (cytosol)

Genes: DESTER_RS05830, DESTER_RS03800, DESTER_RS00885, DESTER_RS00880, DESTER_RS03365, DESTER_RS03795, DESTER_RS05835